Arginine and proline metabolism in an organism or community that the file does not name
Subsystem of Model Exported from COBRA Toolbox (emilpaulitz/PCM), a genome-scale metabolic model of an organism or community that the file does not name. It holds 21 reactions and 28 genes.

reaction | equation | compartment | EC | gene rule | PMID
R01248: L-proline:NAD+ 5-oxidoreductase | NAD+ + L-Proline <=> NADH + 2 H+, proton + (S)-1-pyrroline-5-carboxylate | chloroplast | 1.5.1.2 | - | -
R01086: 2-(Nomega-L-arginino)succinate arginine-lyase (fumarate-forming) | N-(L-Arginino)succinate <=> L-Arginine + 2 H+, proton + Fumarate | chloroplast | 4.3.2.1 | ATZin9_5G19190 | -
R00551: L-arginine amidinohydrolase | H2O, water + L-Arginine <=> L-Ornithine + Urea | chloroplast | 3.5.3.1 | At4g08870 | -
R01398: Carbamoyl-phosphate:L-ornithine carbamoyltransferase | L-Ornithine + Carbamoyl phosphate <=> Orthophosphate + L-Citrulline | chloroplast | 2.1.3.3 | ATZin9_1G67130 | -
R01954: L-Citrulline:L-aspartate ligase (AMP-forming) | Adenosine 5-triphosphate + Aspartate + L-Citrulline => Diphosphate, Pyrophosphate + Adenosine 5-monophosphate + N-(L-Arginino)succinate | chloroplast | 6.3.4.5 | ATZin9_4G32250 | -
R00667: L-ornithine:2-oxo-acid aminotransferase | alpha-Ketoglutarate, 2-Oxoglutarate + L-Ornithine + H+, proton <=> Glutamate + L-glutamic | chloroplast | 2.6.1.13 | GRMZM2G119583_T02.CDS or GRMZM2G119583_T01.CDS or GRMZM2G005973_T01.CDS | -
R00355: L-Aspartate:2-oxoglutarate aminotransferase | alpha-Ketoglutarate, 2-Oxoglutarate + Aspartate <=> Glutamate + Oxaloacetate | chloroplast | 2.6.1.1 | ATZin9_2G23190 or ATZin9_4G39400 | -
R02282: N2-Acetyl-L-ornithine:L-glutamate N-acetyltransferase | Glutamate + H+, proton + N-Acetylornithine => L-Ornithine + N-Acetyl-L-glutamate | chloroplast | 2.3.1.35 | - | -
R02649: ATP:N-acetyl-L-glutamate 5-phosphotransferase | Adenosine 5-triphosphate + H+, proton + N-Acetyl-L-glutamate <=> Adenosine 5-diphosphate + N-Acetyl-L-glutamate 5-phosphate | chloroplast | 2.7.2.8 | ATZin9_3G52680 | -
R03443: N-acetyl-L-glutamate-5-semialdehyde:NADP+ 5-oxidoreductase (phosphrylating) | NADP+ + Orthophosphate + H+, proton + N-Acetyl-L-glutamate 5-semialdehyde <=> NADPH + N-Acetyl-L-glutamate 5-phosphate | chloroplast | 1.2.1.38 | ATZin9_2G21060 | -
R00259: acetyl-CoA:L-glutamate N-acetyltransferase | [FA0705] CoA 2:0 [Acetyl coenzyme A] + Glutamate + H+, proton <=> CoA + N-Acetyl-L-glutamate | chloroplast | 2.3.1.1 | At2g37500 or At4g37670 or At2g22910 | -
R02283: N2-Acetyl-L-ornithine:2-oxoglutarate aminotransferase | alpha-Ketoglutarate, 2-Oxoglutarate + H+, proton + N-Acetylornithine <=> Glutamate + N-Acetyl-L-glutamate 5-semialdehyde | chloroplast | 2.6.1.11 | ATZin9_1G72180 | -
R00248: L-glutamate:NADP+ oxidoreductase (deaminating) | H2O, water + NADP+ + Glutamate <=> NADPH + Ammonia + alpha-Ketoglutarate, 2-Oxoglutarate + H+, proton | chloroplast | 1.4.1.13, 1.4.1.3, 1.4.1.4 | P28998 | -
R00243: L-glutamate:NAD+ oxidoreductase (deaminating) | H2O, water + NAD+ + Glutamate <=> NADH + Ammonia + alpha-Ketoglutarate, 2-Oxoglutarate + H+, proton | chloroplast | 1.4.1.14, 1.4.1.2, 1.4.1.3 | At5g53460 | -
R03314: (spontaneous) | L-glutamic <=> H2O, water + H+, proton + (S)-1-pyrroline-5-carboxylate | chloroplast | - | - | -
R00256: L-glutamine amidohydrolase | H2O, water + Glutamine => Ammonia + Glutamate | chloroplast | 1.4.7.1, 2.6.1.85, 6.3.4.2, 6.3.5.5 | ATZin9_2G29380 or ATZin9_2G41300 or ATZin9_5G13010 or ATZin9_5G51920 | -
CBPS_h: CBP synthase | H2O, water + 2 Adenosine 5-triphosphate + Glutamine + Bicarbonate => 2 Adenosine 5-diphosphate + Orthophosphate + Glutamate + 2 H+, proton + Carbamoyl phosphate | chloroplast | 6.3.5.5 | ATZin9_1G36540 and ATZin9_3G36680 | -
R00149: carbon-dioxide:ammonia ligase (ADP-forming,carbamate-phosphorylating) | H2O, water + 2 Adenosine 5-triphosphate + CO2, carbon dioxide + Ammonia => 2 Adenosine 5-diphosphate + Orthophosphate + 3 H+, proton + Carbamoyl phosphate | chloroplast | 6.3.4.16 | At1g29900 | -
R01157: agmatine amidinohydrolase | H2O, water + Agmatine => Urea + Putrescine | chloroplast | 3.5.3.11 | At4g08870 | -
R00669: N2-acetyl-L-ornithine amidohydrolase | H2O, water + N-Acetylornithine => Acetate + L-Ornithine + H+, proton | chloroplast | 3.5.1.14, 3.5.1.16 | Potri.001G143200 or Potri.003G091100 | -
R00566: L-arginine carboxy-lyase (agmatine-forming) | L-Arginine => CO2, carbon dioxide + Agmatine | chloroplast | 4.1.1.19 | At4g34710 or At2g16500 | -